Glycerolipid metabolism in an organism or community that the file does not name
Subsystem of caujManual5a (davinsaviro/21soilGEMs), a genome-scale metabolic model of an organism or community that the file does not name. It holds 14 reactions and 20 genes.

1. UTP:alpha-D-glucose-1-phosphate uridylyltransferase, EC 2.7.7.9, 2.7.7.64
   UTP + D-Glucose 1-phosphate ⇌ Diphosphate + UDP-glucose  (cytoplasm)
   Genes: Cau_ji_chr_4495 or Cau_ji_pla_0539
   Note: Included by getKEGGModelForOrganism (using HMMs)

2. UDP-alpha-D-glucose:1,2-diacyl-sn-glycerol 3-beta-D-glucosyltransferase, EC 2.4.1.315, 2.4.1.336
   UDP-glucose + 1,2-Diacyl-sn-glycerol ⇌ UDP + 3-D-Glucosyl-1,2-diacylglycerol  (cytoplasm)
   Genes: Cau_ji_chr_4371
   Note: Included by getKEGGModelForOrganism (using HMMs)

3. UDP-alpha-D-glucose:1,2-diacyl-sn-glycerol 3-alpha-D-glucosyltransferase, EC 2.4.1.337
   UDP-glucose + 1,2-Diacyl-sn-glycerol ⇌ UDP + 1,2-Diacyl-3-alpha-D-glucosyl-sn-glycerol  (cytoplasm)
   Genes: Cau_ji_chr_3309 or Cau_ji_chr_4321
   Note: Included by getKEGGModelForOrganism (using HMMs)

4. phosphoenolpyruvate:glycerone phosphotransferase, EC 2.7.1.121
   Phosphoenolpyruvate + Glycerone ⇌ Pyruvate + Glycerone phosphate  (cytoplasm)
   Genes: Cau_ji_chr_4090
   Note: Included by getKEGGModelForOrganism (using HMMs)

5. 1-acylglycerol acylhydrolase, EC 3.1.1.23
   H2O + 1-Acylglycerol ⇌ Glycerol + Fatty acid  (cytoplasm)
   Genes: Cau_ji_chr_1491
   Note: Included by getKEGGModelForOrganism (using HMMs)

6. ATP:glycerol 3-phosphotransferase, EC 2.7.1.30
   ATP + Glycerol ⇌ ADP + sn-Glycerol 3-phosphate  (cytoplasm)
   Genes: Cau_ji_chr_1889 or Cau_ji_chr_2830
   Note: Included by getKEGGModelForOrganism (using HMMs)

7. acyl phosphoate:sn-glycerol 3-phosphate acyltransferase, EC 2.3.1.275
   sn-Glycerol 3-phosphate + Acyl phosphate ⇌ Orthophosphate + 1-Acyl-sn-glycerol 3-phosphate  (cytoplasm)
   Genes: Cau_ji_chr_3006
   Note: Included by getKEGGModelForOrganism (using HMMs)

8. acyl-CoA:1-acyl-sn-glycerol-3-phosphate 2-O-acyltransferase, EC 2.3.1.51
   CoA + Phosphatidate ⇌ Acyl-CoA + 1-Acyl-sn-glycerol 3-phosphate  (cytoplasm)
   Genes: Cau_ji_chr_1558
   Note: Included by getKEGGModelForOrganism (using HMMs)

9. acyl-CoA:2-acylglycerol O-acyltransferase
   Acyl-CoA + 1-Acylglycerol → CoA + 1,2-Diacyl-sn-glycerol  (cytoplasm)

10. glycerol:NADP+ oxidoreductase, EC 1.1.1.2, 1.1.1.21, 1.1.1.72, 1.1.1.372
   NADP+ + Glycerol ⇌ NADPH + H+ + D-Glyceraldehyde  (cytoplasm)
   Genes: Cau_ji_chr_4039
   Note: Included by getKEGGModelForOrganism (using HMMs)

11. D-Glyceraldehyde:NAD+ oxidoreductase, EC 1.2.1.3
   H2O + NAD+ + D-Glyceraldehyde ⇌ NADH + H+ + D-Glycerate  (cytoplasm)
   Genes: Cau_ji_chr_0486 or Cau_ji_chr_0845 or Cau_ji_chr_0846 or Cau_ji_pla_0425
   Note: Included by getKEGGModelForOrganism (using HMMs)

12. ATP:(R)-glycerate 3-phosphotransferase, EC 2.7.1.31
   ATP + D-Glycerate ⇌ ADP + 3-Phospho-D-glycerate  (cytoplasm)
   Genes: Cau_ji_chr_1647 or Cau_ji_chr_2660
   Note: Included by getKEGGModelForOrganism (using HMMs)

13. Digalactosyl-diacylglycerol galactohydrolase, EC 3.2.1.22
   H2O + Digalactosyl-diacylglycerol → D-Galactose + 1,2-Diacyl-3-beta-D-galactosyl-sn-glycerol  (cytoplasm)
   Genes: Cau_ji_chr_1893
   Note: Included by getKEGGModelForOrganism (using HMMs)

14. acyl-[acyl-carrier protein]:phosphate acyltransferase, EC 2.3.1.274
   Orthophosphate + Acyl-[acyl-carrier protein] ⇌ Acyl-carrier protein + Acyl phosphate  (cytoplasm)
   Genes: Cau_ji_chr_1844
   Note: Included by getKEGGModelForOrganism (using HMMs)

Genes: Cau_ji_chr_4495, Cau_ji_pla_0539, Cau_ji_chr_1889, Cau_ji_chr_2830, Cau_ji_chr_4090, Cau_ji_chr_4039, Cau_ji_chr_1491, Cau_ji_chr_1647, Cau_ji_chr_2660, Cau_ji_chr_0486, Cau_ji_chr_0845, Cau_ji_chr_0846, Cau_ji_pla_0425, Cau_ji_chr_1558, Cau_ji_chr_4371, Cau_ji_chr_1893, Cau_ji_chr_3309, Cau_ji_chr_4321, Cau_ji_chr_1844, Cau_ji_chr_3006